Phospholipid Biosynthesis CL(20:1(13Z)/12:0/20:1(13Z)/12:0) (PW755424)

Organism: Escherichia coli
Category: Metabolic

Description
Phospholipids are membrane components in E. coli. The major phospholipids of E. coli are phosphatidylethanolamine, phosphatidylglycerol and cardiolipin. All phospholipids contain sn-glycerol-3-phosphate esterified with fatty acids at the sn-1 and sn-2 positions. The reaction starts from a glycerone phosphate (dihydroxyacetone phosphate) produced in glycolysis. The glycerone phosphate is transformed to a sn-glycerol 3-phosphate (glycerol 3 phosphate) by NADPH driven glycerol-3-phosphate dehydrogenase. Sn-glycerol 3-phosphate is transformed to a 1-acyl-sn-glycerol 3-phosphate(1-oleyl-2-lyso-phosphatidate , 1-palmitoylglycerol 3-phosphate , 1-stearoyl-sn-glycerol 3-phosphate). This can be achieve by a sn-glycerol-3-phosphate 1-0-acyltransferase that interacts either with a long-chain acyl-CoA or with an acyl-[acp]. The 1-acyl-sn-glycerol 3-phosphate is transformed into a 1,2-diacyl-sn-glycerol 3-phosphate through a 1-acylglycerol-3-phosphate O-acyltransferase. This compound is then converted into a CPD-diacylglycerol through a CTP (phosphatidate cytididyltransferase. CPD-diacylglycerol can be transformed either to a L-1-phosphatidylserine or a L-1-phosphatidylglycerol-phosphate through a phosphatidylserine synthase or a phosphatidylglycerophosphate synthase respectively. The L-1-phosphatidylserine transforms into L-1-phosphatidylethanolamine through a phosphatidylserine decarboxylase, o the other hand L-1-phosphatidylglycerol-phosphate gets transformed into a L-1-phosphatidyl-glycerol through a phosphatidylglycerophosphatase. These 2 products combines produce a cardiolipin and a ethanolamine. The L-1 phosphatidyl-glycerol can also interact with cardiolipin synthase resulting in a glycerol and a cardiolipin.

Proteins
Glycerol-3-phosphate dehydrogenase [NAD(P)+] (gpsA, P0A6S7); Glycerol-3-phosphate acyltransferase (plsB, P0A7A7); 1-acyl-sn-glycerol-3-phosphate acyltransferase (plsC, P26647); Phosphatidate cytidylyltransferase (cdsA, P0ABG1); CDP-diacylglycerol--serine O-phosphatidyltransferase (pssA, P23830); Phosphatidylserine decarboxylase proenzyme (psd, P0A8K1); CDP-diacylglycerol--glycerol-3-phosphate 3-phosphatidyltransferase (pgsA, P0ABF8); Phosphatidylglycerophosphatase B (pgpB, P0A924); Phosphatidylglycerophosphatase A (pgpA, P18200); Cardiolipin synthase C (clsC, P75919)

Metabolites
Carbon dioxide; Coenzyme A; Cytidine monophosphate; Cytidine triphosphate; Dihydroxyacetone phosphate; Ethanolamine; Glycerol 3-phosphate; Hydrogen Ion; L-Serine; Lauroyl-CoA; LysoPA(20:1(13Z)/0:0); NADP; NADPH; Phosphate; Pyrophosphate; Water

Reactions among these elements
1. Dihydroxyacetone phosphate + Hydrogen Ion + NADPH => NADP + Glycerol 3-phosphate; enzyme: glycerol-3-phosphate dehydrogenase (aerobic) (gpsA)

References
PMID 26443744